GCA_900200035.1 (dienerlab/2026_strain_course): UMP biosynthesis III
Organism: an organism or community that the file does not name
7 reactions and 7 genes.

1. hydrogen-carbonate:L-glutamine amido-ligase (ADP-forming, carbamate-phosphorylating), EC 6.3.5.5
   H2O + 2 ATP + L-Glutamine + H2CO3 → Phosphate + 2 H+ + 2 ADP + L-Glutamate + Carbamoylphosphate  (cytosol)
   Genes: FZTC01000014_1_190 and FZTC01000014_1_191

2. Carbamoyl-phosphate:L-aspartate carbamoyltransferase, EC 2.1.3.2
   Carbamoylphosphate + L-Aspartate ⇌ Phosphate + H+ + N-Carbamoyl-L-aspartate  (cytosol)
   Genes: FZTC01000010_1_118 or FZTC01000010_1_119

3. (S)-Dihydroorotate amidohydrolase, EC 3.5.2.3
   H2O + S-Dihydroorotate ⇌ H+ + N-Carbamoyl-L-aspartate  (cytosol)
   Genes: FZTC01000017_1_171

4. Orotidine-5'-phosphate:diphosphate phospho-alpha-D-ribosyl-transferase, EC 2.4.2.10
   PRPP + Orotate → PPi + H+ + Orotidylic acid  (cytosol)
   Genes: FZTC01000053_1_78

5. orotidine-5'-phosphate carboxy-lyase (UMP-forming), EC 4.1.1.23
   H+ + Orotidylic acid → CO2 + UMP  (cytosol)
   Genes: FZTC01000017_1_360

6. rxn07456, EC 6.3.5.5
   NH3 + 2 ATP + H2CO3 → Phosphate + 2 H+ + 2 ADP + Carbamoylphosphate  (cytosol)
   Genes: FZTC01000014_1_190 and FZTC01000014_1_191

7. 5-fluorouridine monophosphate:diphosphate phospho-alpha-D-ribosyl-transferase, EC 2.4.2.10
   PRPP + 5-FU → PPi + 5-Fluorouridine monophosphate  (cytosol)
   Genes: FZTC01000053_1_78

Genes: FZTC01000014_1_190, FZTC01000014_1_191, FZTC01000017_1_360, FZTC01000010_1_118, FZTC01000010_1_119, FZTC01000053_1_78, FZTC01000017_1_171